. (ModelSEED/MicrobiomeNotebooks): genome-scale metabolic model of Hominimerdicola alba
File Ruminococcus-albus-strain-8-MAF-2 in the GitHub repository ModelSEED/MicrobiomeNotebooks.

The model has 1112 reactions, 1053 metabolites and 724 genes. Metabolites by compartment: cytosol 949, extracellular 104.
The model file names no subsystems; reactions are grouped by the subsystem or pathway that their identifiers have in BiGG, VMH, KEGG or MetaCyc, so a group may be only a fragment of its pathway.

Subsystems (reactions, genes):
- Reactions with no subsystem: 267, 215
- Transport: 109, 112
- Exchange and demand reactions: 109, 0
- Purine metabolism: 59, 45
- Pyrimidine metabolism: 52, 34
- Fatty acid biosynthesis: 38, 17
- Cysteine and methionine metabolism: 21, 28
- Galactose metabolism: 20, 23
- Glycine, serine and threonine metabolism: 19, 36
- Phenylalanine, tyrosine and tryptophan biosynthesis: 19, 15
- Arginine and proline metabolism: 18, 29
- Nicotinate and nicotinamide metabolism: 18, 19
- Pentose and glucuronate interconversions: 16, 15
- Methane metabolism: 16, 6
- Glycolysis / Gluconeogenesis: 15, 20
- Folate biosynthesis: 15, 8
- Lysine biosynthesis: 14, 9
- Pantothenate and CoA biosynthesis: 13, 8
- Alanine, aspartate and glutamate metabolism: 13, 21
- Valine, leucine and isoleucine biosynthesis: 13, 9
- Histidine metabolism: 11, 15
- Terpenoid backbone biosynthesis: 10, 7
- One carbon pool by folate: 9, 6
- Vitamin B6 metabolism: 9, 10
- Pentose phosphate pathway: 9, 12
- Amino sugar and nucleotide sugar metabolism: 9, 8
- Fructose and mannose metabolism: 8, 6
- Porphyrin and chlorophyll metabolism: 8, 2
- Glycerophospholipid metabolism: 8, 2
- Propanoate metabolism: 8, 11
- Peptidoglycan biosynthesis: 7, 6
- Citrate cycle (TCA cycle): 7, 5
- Thiamine metabolism: 7, 6
- Pyruvate metabolism: 7, 6
- biotin biosynthesis I: 7, 5
- Streptomycin biosynthesis: 6, 6
- Starch and sucrose metabolism: 6, 8
- Nitrogen metabolism: 6, 6
- Riboflavin metabolism: 6, 1
- methanofuran biosynthesis: 6, 0
- Glyoxylate and dicarboxylate metabolism: 5, 6
- Biotin metabolism: 4, 3
- archaetidylserine and archaetidylethanolamine biosynthesis: 4, 1
- Lysine degradation: 3, 2
- Taurine and hypotaurine metabolism: 3, 2
- Phenylalanine metabolism: 3, 8
- Carbon fixation in photosynthetic organisms: 3, 4
- Valine, leucine and isoleucine degradation: 3, 1
- D-Glutamine and D-glutamate metabolism: 3, 3
- Sulfur metabolism: 3, 2
- Phosphonate and phosphinate metabolism: 2, 3
- Ubiquinone and other terpenoid-quinone biosynthesis: 2, 5
- Butanoate metabolism: 2, 4
- Glutathione metabolism: 2, 4
- Tyrosine metabolism: 2, 1
- D-Alanine metabolism: 2, 2
- Glycerolipid metabolism: 2, 4
- beta-Alanine metabolism: 2, 2
- long-chain fatty acid activation: 2, 3
- thiazole biosynthesis II (aerobic bacteria): 2, 2
- thiazole biosynthesis I (facultative anaerobic bacteria): 2, 2
- coenzyme M biosynthesis I: 2, 0
- archaetidylinositol biosynthesis: 2, 0
- methylglyoxal degradation VI: 1, 1
- Biosynthesis of siderophore group nonribosomal peptides: 1, 1
- S-adenosyl-L-methionine cycle I: 1, 1
- (aminomethyl)phosphonate degradation: 1, 1
- D-arabinose degradation II: 1, 1
- 2-deoxy-D-glucose 6-phosphate degradation: 1, 1
- L-lysine biosynthesis I: 1, 1
- superpathway of chorismate metabolism: 1, 1
- fructoselysine and psicoselysine degradation: 1, 1
- rubber biosynthesis: 1, 1
- ophiobolin F biosynthesis: 1, 1
- aerobic respiration I (cytochrome c): 1, 2
- Benzoate degradation: 1, 2
- Carbon fixation pathways in prokaryotes: 1, 2
- superpathway of histidine, purine, and pyrimidine biosynthesis: 1, 1
- Lipopolysaccharide biosynthesis: 1, 3
- 9-decynoate biosynthesis: 1, 3
- sedoheptulose bisphosphate bypass: 1, 3
- lactate biosynthesis (archaea): 1, 1
- reductive acetyl coenzyme A pathway I (homoacetogenic bacteria): 1, 1
- superpathway of branched chain amino acid biosynthesis: 1, 1
- ATP biosynthesis: 1, 7
- thiamine diphosphate biosynthesis I (E. coli): 1, 1
- biotin biosynthesis II: 1, 1
- methylerythritol phosphate pathway I: 1, 1
- superpathway of fucose and rhamnose degradation: 1, 1
- thioredoxin pathway: 1, 1
- glycogen degradation I: 1, 2
- thiazole component of thiamine diphosphate biosynthesis I: 1, 4
- tetrahydromethanopterin biosynthesis: 1, 1
- phosphopantothenate biosynthesis III (archaebacteria): 1, 1
- Tryptophan metabolism: 1, 0
- aminopropanol phosphate biosynthesis II: 1, 0
- L-lysine degradation VII: 1, 0

Biomass reaction GramNegativeBiomass: 0.0332 DNA + 0.6256 Protein + 0.2202 mRNA + 0.00548423 CoM + 0.00548423 5-O-({[(2S)-1-{[(1S)-1-carboxylato-4-{[(1S)-1-carboxylato-4-{[(1S)-1,3-dicarboxylatopropyl]amino}-4-oxobutyl]amino}-4-oxobutyl]amino}-1-oxopropan-2-yl]oxy}phosphinato)-1-deoxy-1-(8-hydroxy-2,4-dioxo-2H-pyrimido[4,5-b]quinolin-3-id-10(4H)-yl)-D-ribitol + 0.00548423 Calomide + 0.00548423 HTP + 0.00548423 Tetrahydrofolate + 0.00548423 Acetyl-CoA + 0.00548423 CoA + 0.00548423 NAD + 0.00548423 NADH + 0.00548423 NADP + 0.00548423 NADPH + 0.00548423 Succinyl-CoA + 0.00548423 methanofuran b + 0.00548423 Putrescine + 0.00548423 Spermidine + 0.00548423 ACP + 0.0106068 2,3-bis-O-geranylgeranyl-sn-glycero-1-phosphoethanolamine + 0.0106068 (2S)-2,3-bis{[(3R,7R,11R)-3,7,11,15-tetramethylhexadecyl]oxy}propyl (1S,2R,3S,4S,5R,6R)-2,3,4,6-tetrahydroxy-5-(phosphonatooxy)cyclohexyl phosphate + 0.0106068 2,3-O-diphytanyl-sn-glycero-1-phospho-myo-inositol + 0.0106068 2,3-O-phytanyl-sn-glycero-1-phosphoethanolamine + 0.0106068 (2S,8S,12E,16E,20E)-2-azaniumyl-13,17,21,25-tetramethyl-5-oxido-8-{[(2E,6E,10E)-3,7,11,15-tetramethylhexadeca-2,6,10,14-tetraen-1-yl]oxy}-4,6,10-trioxa-5-phosphahexacosa-12,16,20,24-tetraen-1-oate 5-oxide + 0.0106068 (2S,8S,13R,17R,21R)-2-azaniumyl-13,17,21,25-tetramethyl-5-oxido-8-{[(3R,7R,11R)-3,7,11,15-tetramethylhexadecyl]oxy}-4,6,10-trioxa-5-phosphahexacosan-1-oate 5-oxide + 0.00432681 UDP-glucose + 0.00432681 UDP-galactose + 0.00432681 UDP-N-acetyl-D-galactosamine + 0.00432681 UDPglucuronate + 40 ATP + 40 H2O => 0.00548423 Dimethylbenzimidazole + 0.00548423 Cobinamide + 39.9945 ADP + 0.00548423 apo-ACP + 39.9945 Phosphate + 40 H+ + Biomass